# Triacylglycerol Degradation TG(18:3(9Z,12Z,15Z)/20:1(13Z)/18:0) (SMP0013438, PW014302)

Organism: Arabidopsis thaliana
Category: Metabolite Pathway / Metabolic

## Summary
In higher plants, the primary seed storage reserve is triacylglycerol rather than carbohydrates. Thus, triacylglycerol degradation is an important pathway from which plants obtain energy for growth. First, triacylglycerol lipase, an enzyme localized to the oil body (storage vacuole) membrane, catalyzes the conversion of a triglyceride into a 1,2-diglyceride. Second, the predicted enzyme diglyceride lipase (coloured orange in the image) is theorized to catalyze the conversion of a 1,2-diglyceride iinto a 2-acylglycerol. Third, a 2-acylglycerol is spontaneously converted into a 1-monoglyceride. Fourth, acylhydrolase catalyzes the conversion of a 1-monoglyceride into glycerol. Fifth, glycerol kinase catalyzes the conversion of glycerol into glycerol 3-phosphate. Sixth, glycerol-3-phosphate dehydrogenase (coloured dark green in the image), localized to the mitochondrial inner membrane, catalyzes the conversion of glycerol 3-phosphate into glycerone phosphate.

## Reactions
1. TG(18:3(9Z,12Z,15Z)/20:1(13Z)/18:0) + Water => DG(18:3(9Z,12Z,15Z)/20:1(13Z)/0:0) + Stearic acid + Hydrogen Ion; enzyme: triacylglycerol lipase (SDP1); EC 3.1.1.3
2. DG(18:3(9Z,12Z,15Z)/20:1(13Z)/0:0) + Water => Alpha-Linolenic acid + Hydrogen Ion + MG(0:0/20:1(13Z)/0:0); enzyme: diglyceride lipase (?); EC 3.1.1.34/3.1.1.79
3. MG(0:0/20:1(13Z)/0:0) => MG(20:1(13Z)/0:0/0:0); spontaneous
4. Water + MG(20:1(13Z)/0:0/0:0) => Glycerol + Paullinic acid + Hydrogen Ion; enzyme: acylhydrolase (DSEL); EC 3.1.1.23
5. Glycerol + Adenosine triphosphate <=> Adenosine diphosphate + Hydrogen Ion + Glycerol 3-phosphate; enzyme: glycerol kinase (NHO1); EC 2.7.1.30
6. Transport: Glycerol 3-phosphate [Cytosol] => Glycerol 3-phosphate [Mitochondrial Inner Membrane]; transporter: glycerol 3-phosphate transporter (?)
7. Glycerol 3-phosphate + an electron-transfer quinone => Glycerone phosphate + electron-transfer quinol; enzyme: glycerol-3-phosphate dehydrogenase (SDP6); EC 1.1.5.3

## Linked pathways
diacylglycerol and triacylglycerol biosynthesis via TG(18:3(9Z,12Z,15Z)/20:1(13Z)/18:0)

## Proteins
glycerol kinase (NHO1, Q9M8L4); acylhydrolase (DSEL, O49523); glycerol 3-phosphate transporter (?, Z0Z000); glycerol-3-phosphate dehydrogenase (SDP6, Q9SS48); diglyceride lipase (?, Z0Z000); triacylglycerol lipase (SDP1, Q9LZA6)

## Metabolites
Adenosine diphosphate; Adenosine triphosphate; Alpha-Linolenic acid; DG(18:3(9Z,12Z,15Z)/20:1(13Z)/0:0); Glycerol; Glycerol 3-phosphate; Glycerone phosphate; Hydrogen Ion; MG(0:0/20:1(13Z)/0:0); MG(20:1(13Z)/0:0/0:0); Paullinic acid; Stearic acid; TG(18:3(9Z,12Z,15Z)/20:1(13Z)/18:0); Water; an electron-transfer quinone; electron-transfer quinol

## References
PMID 22303259, PMID 21477884, PMID 14756771, PMID 12586344, PMID 11130712, PMID 27862469, PMID 11130713